A KEGG organism pathway
Organism: Citrobacter sp. TBCP-5362 (Prokaryotes > Bacteria > Enterobacteria > Citrobacter)
Derived from the reference map by orthology, which does not show that the pathway is active here.
Only part of this genome's gene assignments is listed here.

Interactions and regulation (reference wiring, genes placed by orthology):
- Sulfate/Thiosulfate is linked to cysT (relation type not given).
- Orthophosphate is linked to the complex of pstA + pstC + pstS (relation type not given).
- Nitrate/Nitrite/Cyanate is linked to ntrB (relation type not given).
- L-Lysine/L-Arginine/L-Ornithine is linked to the complex of argT + hisP (relation type not given).
- L-Glutamine is linked to the complex of glnQ + glnP + glnH (relation type not given).
- Orthophosphoric monoester is linked to the complex of phnC + phnE + phnD (relation type not given).
- L-Histidine is linked to the complex of hisP + hisJ (relation type not given).
- Taurine is linked to tauB (relation type not given).
- Alkanesulfonate is linked to ssuB (relation type not given).
- L-Arginine is linked to artM (relation type not given).
- L-Glutamate/L-Aspartate is linked to the complex of gltL + gltJ + gltK (relation type not given).
- Spermidine/Putrescine is linked to the complex of potA + potB + potC + potD (relation type not given).
- Thiamine is linked to the complex of thiQ + thiP (relation type not given).
- Fe3+ is linked to FD428_16510 [afuA] (relation type not given).
- Molybdate is linked to modF (relation type not given).
- L-Cystine is linked to the complex of yecC + tcyL + tcyJ (relation type not given).
- Lipoprotein is linked to lolE/lolC (relation type not given).
- Putrescine is linked to the complex of potI + potH (relation type not given).
- Lipopolysaccharide is linked to the complex of lptB + lptG + lptF (relation type not given).
- Heme is linked to the complex of ccmA + ccmB (relation type not given).
- Maltose/Maltodextrin is linked to the complex of malK + malG + malF + malE (relation type not given).
- Betaine/Choline/L-Proline is linked to the complex of proW + proX (relation type not given).
- Betaine/Choline/L-Proline is linked to FD428_07720 [opuBD]/FD428_07730 [opuBD] (relation type not given).
- Galactose oligosaccharide/Cyclomaltodextrin/Maltodextrin is linked to malK (relation type not given).
- L-Valine/L-Leucine/L-Isoleucine is linked to FD428_17030 [livK] (relation type not given).
- Mannitol/D-Sorbitol is linked to malK (relation type not given).
- D-Methionine is linked to the complex of metN + metI/FD428_11895 [metI] + metQ (relation type not given).
- Urea is linked to the complex of urtE + urtD + urtC + urtB + urtA (relation type not given).
- Oligopeptide is linked to the complex of oppF + oppD + oppC + oppB + oppA (relation type not given).
- Dipeptide/Heme/5-Aminolevulinate is linked to the complex of dppF + dppD + dppC + dppB + FD428_00870 [dppA] (relation type not given).
- alpha,alpha-Trehalose/Maltose is linked to malK (relation type not given).
- Glutathione is linked to the complex of gsiA + gsiD + gsiB (relation type not given).
- Nickel(2+) is linked to the complex of nikE + nikD + nikA (relation type not given).
- Fe(III)dicitrate is linked to the complex of fecB + fecE (relation type not given).
- Phospholipid is linked to the complex of mlaF + mlaE + mlaC + mlaD + mlaB (relation type not given).
- Vitamin B12 is linked to the complex of btuD + btuC + btuF (relation type not given).
- Coelichelin/Fe-enterobactin is linked to the complex of fepB + fepD + fepC + fepG (relation type not given).
- Fe(III)hydroxamate is linked to the complex of fhuD + fhuC (relation type not given).
- Zinc cation is linked to the complex of znuC + znuB + znuA (relation type not given).
- Fe2+/Manganese is linked to the complex of sitB + sitD + sitC (relation type not given).
- L-Arabinose is linked to araH (relation type not given).
- Methyl beta-D-galactoside is linked to the complex of mglA + mglC + mglB (relation type not given).
- D-Xylose is linked to xylF (relation type not given).
- D-Galactofuranose is linked to ytfQ (relation type not given).
- Cobalt ion is linked to cbiM (relation type not given).
- Nickel is linked to cbiM (relation type not given).
- D-Allose is linked to the complex of alsA + alsB (relation type not given).
- sn-Glycerol 3-phosphate is linked to the complex of ugpE + ugpB (relation type not given).
- myo-Inositol is linked to FD428_05180 [iatP] (relation type not given).

Genes:
- FD428_17030: branched-chain amino acid ABC transporter substrate-binding protein [K01999]
- proW (FD428_05005): glycine betaine/proline transport system permease protein [K02001]
- proX (FD428_05000): glycine betaine/proline transport system substrate-binding protein [K02002]
- cbiM (FD428_08375): cobalt/nickel transport system permease protein [K02007]
- FD428_16510: ABC transporter substrate-binding protein [K02012]
- pstC (FD428_21630): phosphate transport system permease protein [K02037]
- pstA (FD428_21635): phosphate transport system permease protein [K02038]
- pstS (FD428_21625): phosphate transport system substrate-binding protein [K02040]
- phnC (FD428_19670): phosphonate transport system ATP-binding protein [K02041; EC 7.3.2.2]
- phnE (FD428_19680): phosphonate transport system permease protein [K02042]
- phnD (FD428_19675): phosphonate transport system substrate-binding protein [K02044]
- cysT (FD428_06395): sulfate/thiosulfate transport system permease protein [K02046]
- thiQ (FD428_17915): thiamine transport system ATP-binding protein [K02062; EC 7.6.2.15]
- thiP (FD428_17910): thiamine/thiamine pyrophosphate ABC transporter permease ThiP [K02063]
- mlaF (FD428_02565): phospholipid/cholesterol/gamma-HCH transport system ATP-binding protein [K02065]
- mlaE (FD428_02570): phospholipid/cholesterol/gamma-HCH transport system permease protein [K02066]
- mlaD (FD428_02575): phospholipid/cholesterol/gamma-HCH transport system substrate-binding protein [K02067]
- metN (FD428_17265): methionine ABC transporter ATP-binding protein MetN [K02071]
- FD428_11895: ABC transporter permease [K02072]
- metI (FD428_17270): methionine ABC transporter permease MetI [K02072]
- metQ (FD428_17275): methionine ABC transporter substrate-binding lipoprotein MetQ [K02073]
- ccmA (FD428_07345): heme exporter protein A [K02193; EC 7.6.2.5]
- ccmB (FD428_07350): heme exporter protein B [K02194]
- ccmD (FD428_07360): heme exporter protein D [K02196]
- tcyJ (FD428_08885): L-cystine transport system substrate-binding protein [K02424]
- macB (FD428_13835): macrolide transport system ATP-binding/permease protein [K05685; EC 7.6.2.-]
- modF (FD428_14565): molybdate transport system ATP-binding protein [K05776]
- ugpB (FD428_01360): sn-glycerol 3-phosphate transport system substrate-binding protein [K05813]
- ugpE (FD428_01370): sn-glycerol 3-phosphate transport system permease protein [K05815]
- FD428_07720: ABC transporter permease [K05846]
- FD428_07730: ABC transporter permease [K05846]
- btuC (FD428_12045): vitamin B12 transport system permease protein [K06073]
- btuD (FD428_12030): vitamin B12 transport system ATP-binding protein [K06074; EC 7.6.2.8]
- rbsD (FD428_21525): D-ribose pyranase [K06726; EC 5.4.99.62]
- btuF (FD428_17460): vitamin B12 transport system substrate-binding protein [K06858]
- lptB (FD428_02535): lipopolysaccharide export system ATP-binding protein [K06861; EC 7.5.2.5]
- lptF (FD428_18730): lipopolysaccharide export system permease protein [K07091]
- mlaB (FD428_02585): phospholipid transport system transporter-binding protein [K07122]
- mlaC (FD428_02580): phospholipid transport system substrate-binding protein [K07323]
- lolE (FD428_12550): lipoprotein-releasing system permease protein [K09808]
- lolC (FD428_12560): lipoprotein-releasing system permease protein [K09808]
- ftsX (FD428_01310): cell division transport system permease protein [K09811]
- ftsE (FD428_01305): cell division transport system ATP-binding protein [K09812]
- znuA (FD428_09225): zinc transport system substrate-binding protein [K09815]
- znuB (FD428_09215): zinc transport system permease protein [K09816]
- znuC (FD428_09220): zinc transport system ATP-binding protein [K09817; EC 7.2.2.20]
- artM (FD428_14015): arginine transport system permease protein [K09998]
- gltK (FD428_15120): glutamate/aspartate transport system permease protein [K10002]
- gltJ (FD428_15115): glutamate/aspartate transport system permease protein [K10003]
- gltL (FD428_15125): glutamate/aspartate transport system ATP-binding protein [K10004; EC 7.4.2.1]
- tcyL (FD428_08895): L-cystine transport system permease protein [K10009]
- yecC (FD428_08900): L-cystine transport system ATP-binding protein [K10010; EC 7.4.2.1]
- argT (FD428_06905): lysine/arginine/ornithine transport system substrate-binding protein [K10013]
- hisJ (FD428_06910): histidine transport system substrate-binding protein [K10014]
- hisP (FD428_06925): histidine transport system ATP-binding protein [K10017; EC 7.4.2.1]
- glnH (FD428_14285): glutamine transport system substrate-binding protein [K10036]
- glnP (FD428_14290): glutamine transport system permease protein [K10037]
- glnQ (FD428_14295): glutamine transport system ATP-binding protein [K10038; EC 7.4.2.1]
- malE (FD428_20120): maltose/maltodextrin transport system substrate-binding protein [K10108]
- malF (FD428_20125): maltose/maltodextrin transport system permease protein [K10109]
- malG (FD428_20130): maltose/maltodextrin transport system permease protein [K10110]
- malK (FD428_20110): multiple sugar transport system ATP-binding protein [K10111; EC 7.5.2.-]
- araH (FD428_09000): L-arabinose transport system permease protein [K10538]
- mglB (FD428_07605): methyl-galactoside transport system substrate-binding protein [K10540]
- mglC (FD428_07615): methyl-galactoside transport system permease protein [K10541]
- mglA (FD428_07610): methyl-galactoside transport system ATP-binding protein [K10542; EC 7.5.2.11]
- xylF (FD428_00740): D-xylose transport system substrate-binding protein [K10543]
- alsB (FD428_19760): D-allose transport system substrate-binding protein [K10549]
- alsA (FD428_19765): D-allose transport system ATP-binding protein [K10551; EC 7.5.2.8]
- oppF (FD428_10245): oligopeptide transport system ATP-binding protein [K10823]
- nikE (FD428_01120): nickel transport system ATP-binding protein [K10824; EC 7.2.2.11]
- fhuC (FD428_17495): ferric hydroxamate transport system ATP-binding protein [K10829; EC 7.2.2.16]
- tauB (FD428_16485): taurine transport system ATP-binding protein [K10831; EC 7.6.2.7]
- potD (FD428_12535): spermidine/putrescine transport system substrate-binding protein [K11069]
- potC (FD428_12530): spermidine/putrescine transport system permease protein [K11070]
- potB (FD428_12525): spermidine/putrescine transport system permease protein [K11071]
- potA (FD428_12520): spermidine/putrescine transport system ATP-binding protein [K11072; EC 7.6.2.11]
- potI (FD428_14045): putrescine transport system permease protein [K11074]
- potH (FD428_14050): putrescine transport system permease protein [K11075]
- msbA (FD428_13460): lipid A ABC transporter ATP-binding protein/permease MsbA [K11085; EC 7.5.2.6]
- sitC (FD428_04700): manganese/iron transport system permease protein [K11605]
- sitD (FD428_04695): manganese/iron transport system permease protein [K11606]
- sitB (FD428_04705): manganese/iron transport system ATP-binding protein [K11607]
- lptG (FD428_18725): lipopolysaccharide export system permease protein [K11720]
- urtA (FD428_11305): urea transport system substrate-binding protein [K11959]
- urtB (FD428_11300): urea transport system permease protein [K11960]
- urtC (FD428_11295): urea transport system permease protein [K11961]
- urtD (FD428_11290): urea transport system ATP-binding protein [K11962]
- urtE (FD428_11285): urea transport system ATP-binding protein [K11963]
- FD428_00870: ABC transporter substrate-binding protein [K12368]
- dppB (FD428_00875): dipeptide transport system permease protein [K12369]
- dppC (FD428_00880): dipeptide transport system permease protein [K12370]
- dppD (FD428_00885): dipeptide transport system ATP-binding protein [K12371]
- dppF (FD428_00890): dipeptide transport system ATP-binding protein [K12372]
- gsiB (FD428_14165): glutathione transport system substrate-binding protein [K13889]
- gsiD (FD428_14155): glutathione transport system permease protein [K13891]
- gsiA (FD428_14170): glutathione transport system ATP-binding protein [K13892]
- FD428_07450: microcin C ABC transporter permease YejB [K13894]
- yejF (FD428_07440): microcin C transport system ATP-binding protein [K13896]
- ybtP (FD428_09825): ATP-binding cassette, subfamily B, bacterial IrtA/YbtP [K14698; EC 7.-.-.-]
- ybtQ (FD428_09830): ATP-binding cassette, subfamily B, bacterial IrtB/YbtQ [K14699; EC 7.-.-.-]
- ssuB (FD428_13355): aliphatic sulfonates ABC transporter ATP-binding protein [K15555; EC 7.6.2.14]
- ntrB (FD428_10105): nitrate/nitrite transport system permease protein [K15577]
- oppA (FD428_10225): oligopeptide ABC transporter substrate-binding protein OppA [K15580]
- oppB (FD428_10230): oligopeptide transport system permease protein [K15581]
- oppC (FD428_10235): oligopeptide transport system permease protein [K15582]
- oppD (FD428_10240): oligopeptide transport system ATP-binding protein [K15583]
- nikA (FD428_01140): nickel transport system substrate-binding protein [K15584]
- nikD (FD428_01125): nickel transport system ATP-binding protein [K15587; EC 7.2.2.11]
- cydC (FD428_13750): ATP-binding cassette, subfamily C, bacterial CydC [K16012]
- cydD (FD428_13745): ATP-binding cassette, subfamily C, bacterial CydD [K16013]
- FD428_05180: ABC transporter permease [K17209]
- FD428_16035: SmdA family multidrug ABC transporter permease/ATP-binding protein [K18889]
- sapA (FD428_10495): cationic peptide transport system substrate-binding protein [K19226]
- sapB (FD428_10490): cationic peptide transport system permease protein [K19227]
- sapC (FD428_10485): cationic peptide transport system permease protein [K19228]
- sapD (FD428_10480): cationic peptide transport system ATP-binding protein [K19229]
- sapF (FD428_10475): cationic peptide transport system ATP-binding protein [K19230]
- FD428_20700: sulfate ABC transporter substrate-binding protein [K23163]
- fecB (FD428_19960): ferric citrate transport system substrate-binding protein [K23181]
- fecE (FD428_19975): ferric citrate transport system ATP-binding protein [K23184; EC 7.2.2.18]
- fepB (FD428_15385): ferric enterobactin transport system substrate-binding protein [K23185]
- fepD (FD428_15395): iron-siderophore transport system permease protein [K23186]
- fepG (FD428_15400): iron-siderophore transport system permease protein [K23187]
- fepC (FD428_15405): iron-siderophore transport system ATP-binding protein [K23188; EC 7.2.2.17, 7.2.2.-]
- fhuD (FD428_17490): ferric hydroxamate transport system substrate-binding protein [K23227]
- ytfQ (FD428_18980): galactofuranose transport system substrate-binding protein [K23508]

The pathway described above: ABC transporters - Citrobacter sp. TBCP-5362
KEGG pathway ciq02010
Class: Environmental Information Processing > Membrane transport
